# Cardiolipin Biosynthesis CL(15:0/i-16:0/i-16:0/i-22:0) (SMP0205290)

Organism: Homo sapiens
Category: Metabolic

## Description
Cardiolipin (CL) is an important component of the inner mitochondrial membrane where it constitutes about 20% of the total lipid composition. It is essential for the optimal function of numerous enzymes that are involved in mitochondrial energy metabolism (Wikipedia). Cardiolipin biosynthesis occurs mainly in the mitochondria, but there also exists an alternative synthesis route for CDP-diacylglycerol that takes place in the endoplasmic reticulum. This second route may supplement this pathway. All membrane-localized enzymes are coloured dark green in the image. First, dihydroxyacetone phosphate (or glycerone phosphate) from glycolysis is used by the cytosolic enzyme glycerol-3-phosphate dehydrogenase [NAD(+)] to synthesize sn-glycerol 3-phosphate. Second, the mitochondrial outer membrane enzyme glycerol-3-phosphate acyltransferase esterifies an acyl-group to the sn-1 position of sn-glycerol 3-phosphate to form 1-acyl-sn-glycerol 3-phosphate (lysophosphatidic acid or LPA). Third, the enzyme 1-acyl-sn-glycerol-3-phosphate acyltransferase converts LPA into phosphatidic acid (PA or 1,2-diacyl-sn-glycerol 3-phosphate) by esterifying an acyl-group to the sn-2 position of the glycerol backbone. PA is then transferred to the inner mitochondrial membrane to continue cardiolipin synthesis. Fourth, magnesium-dependent phosphatidate cytidylyltransferase catalyzes the conversion of PA into CDP-diacylglycerol. Fifth, CDP-diacylglycerol--glycerol-3-phosphate 3-phosphatidyltransferase synthesizes phosphatidylglycerophosphate (PGP). Sixth, phosphatidylglycerophosphatase and protein-tyrosine phosphatase dephosphorylates PGP to form phosphatidylglycerol (PG). Last, cardiolipin synthase catalyzes the synthesis of cardiolipin by transferring a phosphatidyl group from a second CDP-diacylglycerol to PG. It requires a divalent metal cation cofactor.

## Proteins
Glycerol-3-phosphate dehydrogenase [NAD(+)], cytoplasmic (GPD1, P21695); 1-Acyl-sn-glycerol-3-phosphate acyltransferase epsilon (AGPAT5, Q9NUQ2); Phosphatidate cytidylyltransferase 2 (CDS2, O95674); CDP-diacylglycerol--glycerol-3-phosphate 3-phosphatidyltransferase, mitochondrial (PGS1, Q32NB8); Phosphatidylglycerophosphatase and protein-tyrosine phosphatase 1 (PTPMT1, Q8WUK0); Cardiolipin synthase (CRLS1, Q9UJA2); Glycerol-3-phosphate acyltransferase

## Genes in the diagram
GPAM

## Metabolites
CDP-DG(i-16:0/i-22:0); Coenzyme A; Cytidine monophosphate; Cytidine triphosphate; Dihydroxyacetone phosphate; Glycerol 3-phosphate; Hydrogen Ion; Isohexadecanoyl-CoA; LysoPA(15:0/0:0); NAD; NADH; Pentadecanoyl-CoA; PG(16:0/16:0); Phosphate; Pyrophosphate; Water

## Reactions among these elements
1. Dihydroxyacetone phosphate + NADH => Glycerol 3-phosphate + NAD; catalyst: Glycerol-3-phosphate dehydrogenase [NAD(+)], cytoplasmic (GPD1)
2. Pentadecanoyl-CoA + Glycerol 3-phosphate => Coenzyme A + LysoPA(15:0/0:0); catalyst: Glycerol-3-phosphate acyltransferase (GPAM), glycerol-3-phosphate acyltransferase

## References
PMID 16678169, PMID 21173190, PMID 22409430, PMID 18238778, PMID 24549054, PMID 7772607, PMID 14702039, PMID 17974005